One subsystem of Vibrio_cholerae_O1_biovar_eltor_str._N16961_SEED_model (yw595/SEED), a genome-scale metabolic model of Vibrio cholerae O1 biovar El Tor str. N16961: 3 reactions and 5 genes.

reaction | equation | compartment | EC | gene rule | PMID
3-Phospho-D-glycerate:NAD+ 2-oxidoreductase | NAD + 3-Phosphoglycerate ⇌ NADH + H+ + 3-Phosphonooxypyruvate | cytosol | 1.1.1.95 | (peg.2451) or (peg.264) or (peg.3360) | -
3-Phosphoserine:2-oxoglutarate aminotransferase | 2-Oxoglutarate + phosphoserine ⇌ L-Glutamate + 3-Phosphonooxypyruvate | cytosol | 2.6.1.52 | peg.4131 | -
L-O-Phosphoserine phosphohydrolase | H2O + phosphoserine → Phosphate + L-Serine + H+ | cytosol | 3.1.3.3 | peg.4198 | -

Genes: peg.2451, peg.264, peg.3360, peg.4131, peg.4198

Subsystem: Serine Biosynthesis